Cardiolipin Biosynthesis CL(18:1(11Z)/18:2(9Z,12Z)/18:1(9Z)/20:4(5Z,8Z,11Z,14Z)) (SMP0078881, PW079897)

Organism: Bos taurus
Category: Metabolite Pathway / Metabolic
Propagated by homology from SMP0028683

Description
Cardiolipin (CL) is an important component of the inner mitochondrial membrane where it constitutes about 20% of the total lipid composition. It is essential for the optimal function of numerous enzymes that are involved in mitochondrial energy metabolism. (Wikipedia) Cardiolipin biosynthesis occurs mainly in the mitochondria, but there also exists an alternative synthesis route for CDP-diacylglycerol that takes place in the endoplasmic reticulum. This second route may supplement this pathway. All membrane-localized enzymes are coloured dark green in the image. First, dihydroxyacetone phosphate (or glycerone phosphate) from glycolysis is used by the cytosolic enzyme glycerol-3-phosphate dehydrogenase [NAD(+)] to synthesize sn-glycerol 3-phosphate. Second, the mitochondrial outer membrane enzyme glycerol-3-phosphate acyltransferase esterifies an acyl-group to the sn-1 position of sn-glycerol 3-phosphate to form 1-acyl-sn-glycerol 3-phosphate (lysophosphatidic acid or LPA). Third, the enzyme 1-acyl-sn-glycerol-3-phosphate acyltransferase converts LPA into phosphatidic acid (PA or 1,2-diacyl-sn-glycerol 3-phosphate) by esterifying an acyl-group to the sn-2 position of the glycerol backbone. PA is then transferred to the inner mitochondrial membrane to continue cardiolipin synthesis. Fourth, magnesium-dependent phosphatidate cytidylyltransferase catalyzes the conversion of PA into CDP-diacylglycerol. Fifth, CDP-diacylglycerol--glycerol-3-phosphate 3-phosphatidyltransferase synthesizes phosphatidylglycerophosphate (PGP). Sixth, phosphatidylglycerophosphatase and protein-tyrosine phosphatase dephosphorylates PGP to form phosphatidylglycerol (PG). Last, cardiolipin synthase catalyzes the synthesis of cardiolipin by transferring a phosphatidyl group from a second CDP-diacylglycerol to PG. It requires a divalent metal cation cofactor.

Proteins
Glycerol-3-phosphate dehydrogenase [NAD(+)], cytoplasmic (GPD1, Q5EA88); Phosphatidate cytidylyltransferase 2 (CDS2, A0JNC1); Dihydroxyacetone phosphate acyltransferase (GNPAT, A4IF87); CDP-diacylglycerol--glycerol-3-phosphate 3-phosphatidyltransferase, mitochondrial (PGS1, Q2KJ28); CRLS1 protein (CRLS1, A5PJS7); Protein tyrosine phosphatase, mitochondrial 1 (PTPMT1, Q2NKZ7); 1-acyl-sn-glycerol-3-phosphate acyltransferase delta (AGPAT4, Q5E9R2)

Metabolites
CDP-DG(18:1(11Z)/18:2(9Z,12Z)); CDP-DG(18:1(9Z)/20:4(5Z,8Z,11Z,14Z)); CL(18:1(11Z)/18:2(9Z,12Z)/18:1(9Z)/20:4(5Z,8Z,11Z,14Z)); Coenzyme A; Cytidine monophosphate; Cytidine triphosphate; Dihydroxyacetone phosphate; Glycerol 3-phosphate; Hydrogen Ion; LPA(18:1(11Z)/0:0); Linoleoyl-CoA; NAD; NADH; PA(18:1(11Z)/18:2(9Z,12Z)); PG(18:1(11Z)/18:2(9Z,12Z)); PGP(18:1(11Z)/18:2(9Z,12Z)); Phosphate; Pyrophosphate; Water; cis-Vaccenoyl-CoA

Reactions and transport
1. NADH + Dihydroxyacetone phosphate + Hydrogen Ion => NAD + Glycerol 3-phosphate; enzyme: Glycerol-3-phosphate dehydrogenase [NAD(+)], cytoplasmic (GPD1)
2. Glycerol 3-phosphate + cis-Vaccenoyl-CoA => Coenzyme A + LPA(18:1(11Z)/0:0); enzyme: Dihydroxyacetone phosphate acyltransferase (GNPAT)
3. Linoleoyl-CoA + LPA(18:1(11Z)/0:0) => Coenzyme A + PA(18:1(11Z)/18:2(9Z,12Z)); enzyme: 1-acyl-sn-glycerol-3-phosphate acyltransferase delta (AGPAT4)
4. Transport: PA(18:1(11Z)/18:2(9Z,12Z)) [Mitochondrial Outer Membrane] => PA(18:1(11Z)/18:2(9Z,12Z)) [Mitochondrial Inner Membrane]
5. PA(18:1(11Z)/18:2(9Z,12Z)) + Cytidine triphosphate => CDP-DG(18:1(11Z)/18:2(9Z,12Z)) + Pyrophosphate; enzyme: Phosphatidate cytidylyltransferase 2 (CDS2); EC 2.7.7.41
6. CDP-DG(18:1(11Z)/18:2(9Z,12Z)) + Glycerol 3-phosphate => Cytidine monophosphate + PGP(18:1(11Z)/18:2(9Z,12Z)); enzyme: CDP-diacylglycerol--glycerol-3-phosphate 3-phosphatidyltransferase, mitochondrial (PGS1); EC 2.7.8.5
7. PGP(18:1(11Z)/18:2(9Z,12Z)) + Water => PG(18:1(11Z)/18:2(9Z,12Z)) + Phosphate; enzyme: Protein tyrosine phosphatase, mitochondrial 1 (PTPMT1)
8. CDP-DG(18:1(9Z)/20:4(5Z,8Z,11Z,14Z)) + PG(18:1(11Z)/18:2(9Z,12Z)) => Cytidine monophosphate + CL(18:1(11Z)/18:2(9Z,12Z)/18:1(9Z)/20:4(5Z,8Z,11Z,14Z)); enzyme: CRLS1 protein (CRLS1)

Linked pathways
Glycolysis via Dihydroxyacetone phosphate

References
PMID 22409430, PMID 16305752, PMID 19393038